Flagellar assembly - Xanthomonas citri pv. citri mf20
KEGG pathway xcf02040
Organism: Xanthomonas citri pv. citri mf20 (Prokaryotes > Bacteria > other Gammaproteobacteria > Xanthomonas)
The steps and any description are KEGG's general ones. This genome's genes are matched to them by orthology.
Class: Cellular Processes > Cell motility

[Genes]
- J172_02103: flagellar hook-basal body complex protein FliE [K02408]
- J172_02102: flagellar basal-body M-ring protein/flagellar hook-basal body protein (fliF) [K02409]
- J172_02101: flagellar motor switch protein FliG [K02410]
- J172_02100: Flagellar biosynthesis/type III secretory pathway protein [K02411]
- J172_02099: ATPase FliI/YscN family [K02412; EC 7.4.2.8]
- J172_02098: flagellar export protein FliJ [K02413]
- J172_02097: Flagellar hook-length control protein [K02414]
- J172_02096: Flagellar basal body-associated protein [K02415]
- J172_02095: flagellar motor switch protein FliM [K02416]
- J172_02094: flagellar motor switch protein FliN [K02417]
- J172_02093: flagellar biosynthetic protein FliO [K02418]
- J172_02092: flagellar biosynthetic protein FliP [K02419]
- J172_02090: Flagellar biosynthesis pathway, component FliQ [K02420]
- J172_02089: flagellar biosynthetic protein FliR [K02421]
- J172_02084: flagellar biosynthesis protein FlhA [K02400]
- J172_02085: flagellar biosynthetic protein FlhB [K02401]
- J172_02136: flagella basal body P-ring formation protein FlgA [K02386]
- J172_02134: flagellar basal-body rod protein FlgB [K02387]
- J172_02133: flagellar basal-body rod protein FlgC [K02388]
- J172_02132: Flagellar hook capping protein [K02389]
- J172_02131: flagellar hook-basal body protein [K02390]
- J172_02130: flagellar basal-body rod protein FlgF [K02391]
- J172_02129: flagellar basal-body rod protein FlgG, Gram-negative bacteria [K02392]
- J172_02128: Flagellar basal body L-ring protein [K02393]
- J172_02127: Flagellar basal-body P-ring protein [K02394]
- J172_02126: flagellar rod assembly protein/muramidase FlgJ [K02395]
- J172_02125: flagellar hook-associated protein FlgK [K02396]
- J172_02124: flagellar hook-associated protein 3 [K02397]
- J172_02123: Flagellin [K02406]
- J172_02122: Flagellar capping protein [K02407]
- J172_02121: flagellar biosynthetic protein FliS [K02422]
- J172_02056: Flagellar motor component [K02556]
- J172_03868: flagellar motor stator protein MotA [K02556]
- J172_02055: Flagellar motor protein [K02557]
- J172_03869: Flagellar motor protein [K02557]
- J172_02137: anti-sigma-28 factor, FlgM family [K02398]
- J172_03956: RNA polymerase, sigma 70 subunit, RpoD [K03086]
- J172_02115: transcriptional regulator [K10941]
- J172_02117: RNA polymerase, sigma 54 subunit, RpoN/SigL [K03092]
- J172_03148: RNA polymerase, sigma 54 subunit, RpoN/SigL [K03092]
- J172_02081: RNA polymerase, sigma 28 subunit, SigD/FliA/WhiG [K02405]

[Related pathways]
- Bacterial chemotaxis; Bacterial secretion system
